One subsystem of Gut microbiome atlas model msp_0681, a genome-scale metabolic model of Prevotella sp. CAG:617 (metagenomic species pangenome msp_0681): 4 reactions.
The model file names no subsystems; reactions are grouped by the subsystem or pathway that their identifiers have in BiGG, VMH, KEGG or MetaCyc, so a group may be only a fragment of its pathway.

1. Selenomethionine methanethiol-lyase (deaminating), EC 4.4.1.11
   H2O + Selenomethionine <=> NH3 + 2-Oxobutyrate + Methaneselenol  (cytosol)

2. ATP:sulfate adenylyltransferase, EC 2.7.7.4
   ATP + Selenate <=> PPi + Adenylylselenate  (cytosol)

3. Selenocystathionine L-homocysteine-lyase (deaminating), EC 4.4.1.8
   H2O + Selenocystathionine => NH3 + Pyruvate + Selenohomocysteine  (cytosol)

4. Hydrogen selenide:NADP+ oxidoreductase, EC 1.8.1.-
   3 NADPH + 3 H+ + Selenite => 3 H2O + 3 NADP + Selenide  (cytosol)

Subsystem: Selenocompound metabolism